Citric acid cycle in Escherichia coli 55989
Subsystem of AGORA2 Escherichia coli 55989, a genome-scale metabolic model of Escherichia coli 55989, version 2.01. It holds 26 reactions and 38 genes.

- Citrate ⇌ cis-Aconitate + Water in the cytosol. aconitase (half-reaction A, Citrate hydro-lyase) (EC 4.2.1.3), encoded by EC55989_RS00595 or (EC55989_RS07440 and EC55989_RS07440).
- cis-Aconitate + Water ⇌ Isocitrate in the cytosol. aconitase (half-reaction B, Isocitrate hydro-lyase) (EC 4.2.1.3), encoded by EC55989_RS00595 or (EC55989_RS07440 and EC55989_RS07440).
- Isocitrate + Nicotinamide adenine dinucleotide → 2-Oxoglutarate + Carbon dioxide + Nicotinamide adenine dinucleotide - reduced in the cytosol. isocitrate dehydrogenase NAD irreversible, no gene assigned.
- 2-Oxoglutarate + proton + Thiamine diphosphate → 3-Carboxy-1-hydroxypropyl-ThPP + Carbon dioxide in the cytosol. 2-oxoglutarate dehydrogenase (EC 1.2.4.2), encoded by 585055.8.117_13.peg or 585055.8.724_11.peg or 585055.8.725_12.peg.
- 3-Carboxy-1-hydroxypropyl-ThPP + lipoamide ⇌ S-Succinyldihydrolipoamide + Thiamine diphosphate in the cytosol. 3-Carboxy-1-hydroxypropyl-ThPP:lipoamide (EC 1.2.4.2), encoded by 585055.8.117_13.peg or 585055.8.724_11.peg or 585055.8.725_12.peg.
- Isocitrate + Nicotinamide adenine dinucleotide phosphate → 2-Oxoglutarate + Carbon dioxide + Nicotinamide adenine dinucleotide phosphate - reduced in the cytosol. Isocitrate Dehydrogenase (NADP) (EC 1.1.1.42), encoded by 585055.8.1280_7.peg.
- Isocitrate → glyoxylate + Succinate in the cytosol. Isocitrate lyase (EC 4.1.3.1), encoded by 585055.8.4526_41.peg.
- Flavin adenine dinucleotide oxidized + Succinate → Flavin adenine dinucleotide reduced + Fumarate in the cytosol. succinate dehydrogenase, no gene assigned.
- Fumarate + Menaquinol 8 → Menaquinone 8 + Succinate in the cytosol. fumarate reductase (EC 1.3.99.1), encoded by 585055.8.4733_26.peg or 585055.8.4734_24.peg.
- L-malate + Menaquinone 8 → Menaquinol 8 + Oxaloacetate in the cytosol. Malate dehydrogenase (menaquinone 8 as acceptor) (EC 1.1.5.4), encoded by 585055.8.2505_40.peg.
- L-malate + Nicotinamide adenine dinucleotide ⇌ proton + Nicotinamide adenine dinucleotide - reduced + Oxaloacetate in the cytosol. Malate Dehydrogenase (EC 1.1.1.299, 1.1.1.37), encoded by 585055.8.3690_38.peg or 585055.8.859_38.peg.
- ITP(3-) + Oxaloacetate → Carbon dioxide + IDP(3-) + Phosphoenolpyruvate in the cytosol. ITP oxaloacetate carboxy lyase adding ITP phosphoenolpyruvate forming, irreversible, encoded by WP_000050117.1 or EC55989_RS20950.
- Citrate + Coenzyme A + proton ⇌ Acetyl-CoA + Water + Oxaloacetate in the cytosol. Oxaloacetate synthase, reversible (EC 2.3.3.1, 2.3.3.3, 4.1.3.7), encoded by 585055.8.718.peg.
- ATP + Oxaloacetate → ADP + Carbon dioxide + Phosphoenolpyruvate in the cytosol. phosphoenolpyruvate carboxykinase (EC 4.1.1.49), encoded by EC55989_RS19495.
- Menaquinone 8 + Succinate → Fumarate + Menaquinol 8 in the cytosol. succinate dehydrogenase (irreversible) (menaquinone8), encoded by 585055.8.720_29.peg or 585055.8.721_33.peg.
- 2-Demethylmenaquinol 8 + Fumarate → 2-Demethylmenaquinone 8 + Succinate in the cytosol. fumarate reductase (EC 1.3.99.1), encoded by 585055.8.4733_26.peg or 585055.8.4734_24.peg.
- Ubiquinone-8 + Succinate → Fumarate + Ubiquinol-8 in the cytosol. succinate dehydrogenase (irreversible) (EC 1.3.5.2), encoded by 585055.8.720_29.peg or 585055.8.721_33.peg.
- Fumarate + Ubiquinol-8 → Ubiquinone-8 + Succinate in the cytosol. fumarate reductase (EC 1.3.99.1), no gene assigned.
- ATP + Coenzyme A + Succinate ⇌ ADP + hydrogenphosphate + Succinyl-CoA in the cytosol. succinyl-CoA synthetase (ADP-forming) (EC 6.2.1.5), encoded by 585055.8.726_21.peg or 585055.8.727_20.peg.
- dihydrolipoamide + Succinyl-CoA → S-Succinyldihydrolipoamide + Coenzyme A in the cytosol. succinyl-CoA:enzyme N6-(dihydrolipoyl)lysine S-succinyltransferase, irreversible, encoded by 585055.8.117_13.peg or 585055.8.724_11.peg or 585055.8.725_12.peg.
- Fumarate + Water ⇌ L-malate in the cytosol. Fumarase (EC 4.2.1.2), encoded by 585055.8.1810_36.peg or 585055.8.1811_34.peg or 585055.8.4643_34.peg or 585055.8.4719_36.peg.
- Flavin adenine dinucleotide oxidized + L-malate → Flavin adenine dinucleotide reduced + Oxaloacetate in the cytosol. (S)-Malate:FAD oxidoreductase, irreversible, encoded by EC55989_RS12695 or WP_000758086.1.
- L-malate + Ubiquinone-8 → Oxaloacetate + Ubiquinol-8 in the cytosol. Malate dehydrogenase (ubiquinone 8 as acceptor) (EC 1.1.5.4), encoded by 585055.8.2505_40.peg.
- L-malate + Nicotinamide adenine dinucleotide → Carbon dioxide + Nicotinamide adenine dinucleotide - reduced + Pyruvate in the cytosol. malic enzyme (NAD) (EC 1.1.1.38), encoded by EC55989_RS08320 or WP_000433475.1.
- Citrate → Acetate + Oxaloacetate in the cytosol. Citrate Lyase (EC 4.1.3.6), encoded by EC55989_RS03095 or EC55989_RS03090 or EC55989_RS03100.
- Flavin adenine dinucleotide reduced + Ubiquinone-8 ⇌ Flavin adenine dinucleotide oxidized + Ubiquinol-8 in the cytosol. succinate dehyrdogenase (EC 1.3.99.1), encoded by ((WP_000775540.1 or EC55989_RS03620 or EC55989_RS24055) and (EC55989_RS24050 or EC55989_RS03625)) or EC55989_RS03610 or EC55989_RS03615.

Genes: 585055.8.117_13.peg, 585055.8.724_11.peg, 585055.8.725_12.peg, EC55989_RS00595, EC55989_RS07440, EC55989_RS03095, EC55989_RS03090, EC55989_RS03100, 585055.8.4733_26.peg, 585055.8.4734_24.peg, 585055.8.1810_36.peg, 585055.8.1811_34.peg, 585055.8.4643_34.peg, 585055.8.4719_36.peg, 585055.8.1280_7.peg, 585055.8.4526_41.peg, EC55989_RS12695, WP_000758086.1, 585055.8.3690_38.peg, 585055.8.859_38.peg, 585055.8.2505_40.peg, EC55989_RS08320, WP_000433475.1, WP_000050117.1, EC55989_RS20950, 585055.8.718.peg, EC55989_RS19495, WP_000775540.1, EC55989_RS03620, EC55989_RS24055, EC55989_RS24050, EC55989_RS03625, EC55989_RS03610, EC55989_RS03615, 585055.8.720_29.peg, 585055.8.721_33.peg, 585055.8.726_21.peg, 585055.8.727_20.peg